# Metabolic pathways - Helicobacter bilis (part 3 of 5)
KEGG pathway hbl01100
Organism: Helicobacter bilis (Prokaryotes > Bacteria > Campylobacterota > Helicobacter)
Projected from a reference pathway through KEGG orthologs, so not all of it need apply to this organism.

KDO2-lipid A biosynthesis, Raetz pathway, LpxL-LpxM type (module M00060, partly present)
2) UDP-3-O-(3-hydroxytetradecanoyl)-N-acetylglucosamine <=> UDP-3-O-(3-hydroxytetradecanoyl)-D-glucosamine. UDP-3-O-(3-hydroxytetradecanoyl)-N-acetylglucosamine + H2O <=> UDP-3-O-(3-hydroxytetradecanoyl)-D-glucosamine + Acetate (R04587, EC 3.5.1.108). Catalysed by UDP-3-O-[3-hydroxymyristoyl] N-acetylglucosamine deacetylase: XJ32_01290.
3) UDP-3-O-(3-hydroxytetradecanoyl)-D-glucosamine <=> UDP-2,3-bis(3-hydroxytetradecanoyl)glucosamine. UDP-3-O-(3-hydroxytetradecanoyl)-D-glucosamine + (3R)-3-Hydroxytetradecanoyl-[acyl-carrier protein] <=> UDP-2,3-bis(3-hydroxytetradecanoyl)glucosamine + Acyl-carrier protein (R04550, EC 2.3.1.191). Catalysed by UDP-3-O-[3-hydroxymyristoyl] glucosamine N-acyltransferase: XJ32_06970.
4) UDP-2,3-bis(3-hydroxytetradecanoyl)glucosamine <=> Lipid X. UDP-2,3-bis(3-hydroxytetradecanoyl)glucosamine + H2O <=> UMP + Lipid X (R04549, EC 3.6.1.54). Catalysed by UDP-2,3-diacylglucosamine hydrolase: XJ32_08175.
5) UDP-2,3-bis(3-hydroxytetradecanoyl)glucosamine + Lipid X <=> Lipid A disaccharide. UDP-2,3-bis(3-hydroxytetradecanoyl)glucosamine + Lipid X <=> UDP + Lipid A disaccharide (R04606, EC 2.4.1.182). Catalysed by lipid-A-disaccharide synthase: XJ32_08960.
6) Lipid A disaccharide <=> 2,3,2'3'-Tetrakis(3-hydroxytetradecanoyl)-D-glucosaminyl-1,6-beta-D-glucosamine 1,4'-bisphosphate. Reaction R04657. No gene is listed for this step.
7) 2,3,2'3'-Tetrakis(3-hydroxytetradecanoyl)-D-glucosaminyl-1,6-beta-D-glucosamine 1,4'-bisphosphate <=> 3-Deoxy-D-manno-octulosonyl-lipid IV(A). 2,3,2'3'-Tetrakis(3-hydroxytetradecanoyl)-D-glucosaminyl-1,6-beta-D-glucosamine 1,4'-bisphosphate + CMP-3-deoxy-D-manno-octulosonate <=> 3-Deoxy-D-manno-octulosonyl-lipid IV(A) + CMP (R04658, EC 2.4.99.12). Catalysed by 3-deoxy-D-manno-octulosonic-acid transferase: XJ32_04905.
8) 3-Deoxy-D-manno-octulosonyl-lipid IV(A) <=> KDO2-lipid IVA. 3-Deoxy-D-manno-octulosonyl-lipid IV(A) + CMP-3-deoxy-D-manno-octulosonate <=> KDO2-lipid IVA + CMP (R05074, EC 2.4.99.13). Catalysed by 3-deoxy-D-manno-octulosonic-acid transferase: XJ32_04905.
9) KDO2-lipid IVA <=> Lauroyl-KDO2-lipid IV(A). Reaction R05146. No gene is listed for this step.
10) Lauroyl-KDO2-lipid IV(A) <=> KDO2-lipid A. Reaction R05075. No gene is listed for this step.

Gluconeogenesis, oxaloacetate => fructose-6P (module M00003, partly present)
1) Oxaloacetate <=> Phosphoenolpyruvate. Reaction R00431 or R00726 or R00341. No gene is listed for this step.
2) Phosphoenolpyruvate <=> 2-Phospho-D-glycerate. 2-Phospho-D-glycerate <=> Phosphoenolpyruvate + H2O (R00658, EC 4.2.1.11). Catalysed by enolase 1/2/3: eno (XJ32_04860).
3) 2-Phospho-D-glycerate <=> 3-Phospho-D-glycerate (R01518, EC 5.4.2.12). Catalysed by 2,3-bisphosphoglycerate-independent phosphoglycerate mutase: XJ32_04555.
4) 3-Phospho-D-glycerate <=> 3-Phospho-D-glyceroyl phosphate. Reaction R01512 (pgk), as in step 2 of module M00165.
5) 3-Phospho-D-glyceroyl phosphate <=> D-Glyceraldehyde 3-phosphate. Reaction R01061 (XJ32_02400, XJ32_05895), as in step 3 of module M00165.
6) D-Glyceraldehyde 3-phosphate <=> Glycerone phosphate. Reaction R01015 (XJ32_09250), as in step 4 of module M00165.
7) Glycerone phosphate + D-Glyceraldehyde 3-phosphate <=> D-Fructose 1,6-bisphosphate. Reaction R01068 (kbaY), as in step 5 of module M00165.
8) D-Fructose 1,6-bisphosphate <=> D-Fructose 6-phosphate. Reaction R00762 (XJ32_10975), as in step 6 of module M00165.

Pentose phosphate pathway (Pentose phosphate cycle) (module M00004, partly present)
1) beta-D-Glucose 6-phosphate <=> D-Glucono-1,5-lactone 6-phosphate. Reaction R02736 or R10907. No gene is listed for this step.
2) D-Glucono-1,5-lactone 6-phosphate <=> 6-Phospho-D-gluconate. Reaction R02035. No gene is listed for this step.
3) 6-Phospho-D-gluconate <=> D-Ribulose 5-phosphate. Reaction R01528 or R10221. No gene is listed for this step.
4) D-Ribulose 5-phosphate <=> D-Xylulose 5-phosphate. Reaction R01529 (XJ32_01800), as in step 4 of module M00007.
5) From the product of step 3: D-Ribulose 5-phosphate <=> D-Ribose 5-phosphate. Reaction R01056 (XJ32_09165), as in step 5 of module M00007.
6) D-Ribose 5-phosphate + D-Xylulose 5-phosphate <=> Sedoheptulose 7-phosphate + D-Glyceraldehyde 3-phosphate. Reaction R01641 (XJ32_00625), as in step 3 of module M00007.
7) Sedoheptulose 7-phosphate + D-Glyceraldehyde 3-phosphate <=> D-Erythrose 4-phosphate + D-Fructose 6-phosphate. Reaction R08575 (XJ32_06745), as in step 2 of module M00007.
8) D-Erythrose 4-phosphate + D-Xylulose 5-phosphate <=> D-Fructose 6-phosphate + D-Glyceraldehyde 3-phosphate. Reaction R01067 (XJ32_00625), as in step 1 of module M00007.
9) D-Fructose 6-phosphate <=> alpha-D-Glucose 6-phosphate. alpha-D-Glucose 6-phosphate <=> D-Fructose 6-phosphate (R13199, EC 5.3.1.9). Catalysed by glucose-6-phosphate isomerase: XJ32_07790.
10) alpha-D-Glucose 6-phosphate <=> beta-D-Glucose 6-phosphate (R02739, EC 5.3.1.9). Catalysed by glucose-6-phosphate isomerase: XJ32_07790.

Methylcitrate cycle (module M00982, partly present)
1) Oxaloacetate + Propanoyl-CoA <=> 2-Methylcitrate. 2-Methylcitrate + CoA <=> Propanoyl-CoA + Oxaloacetate + H2O (R00931, EC 2.3.3.5). Catalysed by 2-methylcitrate synthase: XJ32_08805.
2) 2-Methylcitrate <=> 2-Methyl-trans-aconitate. Reaction R11263. No gene is listed for this step.
3) 2-Methyl-trans-aconitate <=> (Z)-But-2-ene-1,2,3-tricarboxylate. Reaction R11264. No gene is listed for this step.
  Alternative to steps 2-3: 2-Methylcitrate <=> (Z)-But-2-ene-1,2,3-tricarboxylate. 2-Methylcitrate <=> (Z)-But-2-ene-1,2,3-tricarboxylate + H2O (R04424, EC 4.2.1.79). Catalysed by 2-methylcitrate dehydratase: prpD (XJ32_08800).
4) (Z)-But-2-ene-1,2,3-tricarboxylate <=> (2S,3R)-3-Hydroxybutane-1,2,3-tricarboxylate. (2S,3R)-3-Hydroxybutane-1,2,3-tricarboxylate <=> (Z)-But-2-ene-1,2,3-tricarboxylate + H2O (R04425, EC 4.2.1.99). Catalysed by aconitate hydratase 2 / 2-methylisocitrate dehydratase: XJ32_00085.
5) (2S,3R)-3-Hydroxybutane-1,2,3-tricarboxylate <=> Succinate. (2S,3R)-3-Hydroxybutane-1,2,3-tricarboxylate <=> Pyruvate + Succinate (R00409, EC 4.1.3.30). Catalysed by methylisocitrate lyase: prpB (XJ32_08810).
6) Succinate <=> Fumarate. Reaction R02164 (XJ32_00495, frdB, XJ32_00500), as in step 8 of module M00009.
7) Fumarate <=> (S)-Malate. Reaction R01082 (XJ32_00645, XJ32_00630), as in step 9 of module M00009.
8) (S)-Malate <=> Oxaloacetate. Reaction R00361 (XJ32_04870), as in step 10 of module M00009.

De novo pyrimidine biosynthesis, glutamine (+ PRPP) => UMP (module M00051, partly present)
1) L-Glutamine <=> Carbamoyl phosphate. 2 ATP + L-Glutamine + HCO3- + H2O <=> 2 ADP + Orthophosphate + L-Glutamate + Carbamoyl phosphate (R00575, EC 6.3.5.5). Catalysed by carbamoyl-phosphate synthase large subunit: carB (XJ32_00420); carbamoyl-phosphate synthase small subunit: XJ32_11365.
2) Carbamoyl phosphate <=> N-Carbamoyl-L-aspartate. Carbamoyl phosphate + L-Aspartate <=> Orthophosphate + N-Carbamoyl-L-aspartate (R01397, EC 2.1.3.2). Catalysed by aspartate carbamoyltransferase catalytic subunit: XJ32_01440.
3) N-Carbamoyl-L-aspartate <=> (S)-Dihydroorotate. (S)-Dihydroorotate + H2O <=> N-Carbamoyl-L-aspartate (R01993, EC 3.5.2.3). Catalysed by dihydroorotase: XJ32_01165, XJ32_01635.
4) (S)-Dihydroorotate <=> Orotate. (S)-Dihydroorotate + Quinone <=> Orotate + Hydroquinone (R01868, EC 1.3.5.2). Catalysed by dihydroorotate dehydrogenase: XJ32_05285.
5) Orotate + 5-Phospho-alpha-D-ribose 1-diphosphate <=> Orotidine 5'-phosphate. Orotidine 5'-phosphate + Diphosphate <=> Orotate + 5-Phospho-alpha-D-ribose 1-diphosphate (R01870, EC 2.4.2.10). Catalysed by orotate phosphoribosyltransferase: XJ32_05490.
6) Orotidine 5'-phosphate <=> UMP. Orotidine 5'-phosphate <=> UMP + CO2 (R00965, EC 4.1.1.23). Catalysed by orotidine-5'-phosphate decarboxylase: XJ32_07340.

PreQ1 biosynthesis, GTP => 7-Aminomethyl-7-deazaguanine (module M00988, partly present)
1) GTP <=> Formamidopyrimidine nucleoside triphosphate. Reaction R00428 (XJ32_08915, XJ32_04915), as in step 1 of module M00126.
2) Formamidopyrimidine nucleoside triphosphate <=> 2,5-Diaminopyrimidine nucleoside triphosphate. Reaction R05046 (XJ32_08915, XJ32_04915), as in step 2 of module M00126.
3) 2,5-Diaminopyrimidine nucleoside triphosphate <=> 2,5-Diamino-6-(5'-triphosphoryl-3',4'-trihydroxy-2'-oxopentyl)-amino-4-oxopyrimidine. Reaction R05048 (XJ32_08915, XJ32_04915), as in step 3 of module M00126.
4) 2,5-Diamino-6-(5'-triphosphoryl-3',4'-trihydroxy-2'-oxopentyl)-amino-4-oxopyrimidine <=> 7,8-Dihydroneopterin 3'-triphosphate. Reaction R04639 (XJ32_08915, XJ32_04915), as in step 4 of module M00126.
5) 7,8-Dihydroneopterin 3'-triphosphate <=> 6-Carboxy-5,6,7,8-tetrahydropterin. Reaction R09959. No gene is listed for this step.
6) 6-Carboxy-5,6,7,8-tetrahydropterin <=> 7-Carboxy-7-carbaguanine. Reaction R10002. No gene is listed for this step.
7) 7-Carboxy-7-carbaguanine <=> 7-Cyano-7-carbaguanine. 2 ATP + Ammonia + 7-Carboxy-7-carbaguanine <=> 2 AMP + 2 Diphosphate + 7-Cyano-7-carbaguanine (R09978, EC 6.3.4.20). Catalysed by 7-cyano-7-deazaguanine synthase: XJ32_01240.
8) 7-Cyano-7-carbaguanine <=> 7-Aminomethyl-7-carbaguanine. 7-Aminomethyl-7-carbaguanine + 2 NADP+ <=> 7-Cyano-7-carbaguanine + 2 NADPH + 2 H+ (R07605, EC 1.7.1.13). Catalysed by 7-cyano-7-deazaguanine reductase: XJ32_07690.

Tryptophan biosynthesis, chorismate => tryptophan (module M00023, partly present)
1) Chorismate <=> Anthranilate. Chorismate + Ammonia <=> Anthranilate + Pyruvate + H2O (R00985, EC 4.1.3.27). Catalysed by anthranilate synthase component I: XJ32_11385; anthranilate synthase/phosphoribosyltransferase: XJ32_04945. Alternatively: Chorismate + L-Glutamine <=> Anthranilate + Pyruvate + L-Glutamate (R00986, EC 4.1.3.27). Catalysed by anthranilate synthase component I: XJ32_11385; anthranilate synthase/phosphoribosyltransferase: XJ32_04945.
2) Anthranilate <=> N-(5-Phospho-D-ribosyl)anthranilate. N-(5-Phospho-D-ribosyl)anthranilate + Diphosphate <=> Anthranilate + 5-Phospho-alpha-D-ribose 1-diphosphate (R01073, EC 2.4.2.18). Catalysed by anthranilate synthase/phosphoribosyltransferase: XJ32_04945.
3) N-(5-Phospho-D-ribosyl)anthranilate <=> 1-(2-Carboxyphenylamino)-1-deoxy-D-ribulose 5-phosphate. Reaction R03509. No gene is listed for this step.
4) 1-(2-Carboxyphenylamino)-1-deoxy-D-ribulose 5-phosphate <=> Indoleglycerol phosphate. 1-(2-Carboxyphenylamino)-1-deoxy-D-ribulose 5-phosphate <=> Indoleglycerol phosphate + CO2 + H2O (R03508, EC 4.1.1.48). Catalysed by indole-3-glycerol phosphate synthase: XJ32_09570.
5) Indoleglycerol phosphate <=> L-Tryptophan. L-Serine + Indoleglycerol phosphate <=> L-Tryptophan + D-Glyceraldehyde 3-phosphate + H2O (R02722, EC 4.2.1.20). Catalysed by tryptophan synthase alpha chain: XJ32_08780; tryptophan synthase beta chain: XJ32_02410.

CMP-Pse5Ac7Ac biosynthesis, UDP-GlcNAc => CMP-Pse5Ac7Ac (module M01007, partly present)
1) UDP-N-acetyl-alpha-D-glucosamine <=> UDP-2-acetamido-2,6-dideoxy-beta-L-arabino-hexos-4-ulose. UDP-N-acetyl-alpha-D-glucosamine <=> UDP-2-acetamido-2,6-dideoxy-beta-L-arabino-hexos-4-ulose + H2O (R09697, EC 4.2.1.115). Catalysed by UDP-N-acetylglucosamine 4,6-dehydratase: XJ32_04585.
2) UDP-2-acetamido-2,6-dideoxy-beta-L-arabino-hexos-4-ulose <=> UDP-4-amino-4,6-dideoxy-N-acetyl-beta-L-altrosamine. UDP-4-amino-4,6-dideoxy-N-acetyl-beta-L-altrosamine + 2-Oxoglutarate <=> UDP-2-acetamido-2,6-dideoxy-beta-L-arabino-hexos-4-ulose + L-Glutamate (R09825, EC 2.6.1.92). Catalysed by UDP-4-amino-4,6-dideoxy-L-N-acetyl-beta-L-altrosamine transaminase: XJ32_06750.
3) UDP-4-amino-4,6-dideoxy-N-acetyl-beta-L-altrosamine <=> UDP-2,4-bis(acetamido)-2,4,6-trideoxy-beta-L-altropyranose. UDP-4-amino-4,6-dideoxy-N-acetyl-beta-L-altrosamine + Acetyl-CoA <=> UDP-2,4-bis(acetamido)-2,4,6-trideoxy-beta-L-altropyranose + CoA (R09842, EC 2.3.1.202). Catalysed by UDP-4-amino-4,6-dideoxy-N-acetyl-beta-L-altrosamine N-acetyltransferase: XJ32_08280.
4) UDP-2,4-bis(acetamido)-2,4,6-trideoxy-beta-L-altropyranose <=> 2,4-Bis(acetamido)-2,4,6-trideoxy-beta-L-altropyranose. Reaction R09834. No gene is listed for this step.
5) 2,4-Bis(acetamido)-2,4,6-trideoxy-beta-L-altropyranose <=> Pseudaminic acid. 2,4-Bis(acetamido)-2,4,6-trideoxy-beta-L-altropyranose + Phosphoenolpyruvate + H2O <=> Pseudaminic acid + Orthophosphate (R09841, EC 2.5.1.97). Catalysed by pseudaminic acid synthase: XJ32_01420.
6) Pseudaminic acid <=> CMP-pseudaminic acid. Pseudaminic acid + CTP <=> CMP-pseudaminic acid + Diphosphate (R09843, EC 2.7.7.81). Catalysed by pseudaminic acid cytidylyltransferase: XJ32_08285.

Ornithine biosynthesis, glutamate => ornithine (module M00028, partly present)
1) L-Glutamate <=> N-Acetyl-L-glutamate. Acetyl-CoA + L-Glutamate <=> CoA + N-Acetyl-L-glutamate (R00259, EC 2.3.1.1). Catalysed by glutamate N-acetyltransferase / amino-acid N-acetyltransferase: XJ32_10140; N-acetylglutamate synthase: XJ32_09470.
2) N-Acetyl-L-glutamate <=> N-Acetyl-L-glutamate 5-phosphate. ATP + N-Acetyl-L-glutamate <=> ADP + N-Acetyl-L-glutamate 5-phosphate (R02649, EC 2.7.2.8). Catalysed by acetylglutamate kinase: XJ32_00270.
3) N-Acetyl-L-glutamate 5-phosphate <=> N-Acetyl-L-glutamate 5-semialdehyde. N-Acetyl-L-glutamate 5-semialdehyde + Orthophosphate + NADP+ <=> N-Acetyl-L-glutamate 5-phosphate + NADPH + H+ (R03443, EC 1.2.1.38). Catalysed by N-acetyl-gamma-glutamyl-phosphate reductase: argC (XJ32_11280).
4) N-Acetyl-L-glutamate 5-semialdehyde <=> N-Acetylornithine. Reaction R02283. No gene is listed for this step.
5) N-Acetylornithine <=> L-Ornithine. N-Acetylornithine + L-Glutamate <=> L-Ornithine + N-Acetyl-L-glutamate (R02282, EC 2.3.1.35). Catalysed by glutamate N-acetyltransferase / amino-acid N-acetyltransferase: XJ32_10140.

Pantothenate biosynthesis, valine/L-aspartate => pantothenate (module M00119, partly present)
1) L-Valine <=> 3-Methyl-2-oxobutanoic acid. Reaction R01214 (XJ32_06080), as in step 5 of module M00019.
2) 3-Methyl-2-oxobutanoic acid <=> 2-Dehydropantoate. 5,10-Methylenetetrahydrofolate + 3-Methyl-2-oxobutanoic acid + H2O <=> Tetrahydrofolate + 2-Dehydropantoate (R01226, EC 2.1.2.11). Catalysed by 3-methyl-2-oxobutanoate hydroxymethyltransferase: XJ32_08405.
3) 2-Dehydropantoate <=> (R)-Pantoate. Reaction R02472. No gene is listed for this step.
4) New starting compound: L-Aspartate <=> beta-Alanine. L-Aspartate <=> beta-Alanine + CO2 (R00489, EC 4.1.1.11). Catalysed by aspartate 1-decarboxylase: XJ32_09800.
5) (R)-Pantoate + beta-Alanine <=> Pantothenate. ATP + (R)-Pantoate + beta-Alanine <=> AMP + Diphosphate + Pantothenate (R02473, EC 6.3.2.1). Catalysed by pantoate--beta-alanine ligase: XJ32_05975.

Adenine ribonucleotide degradation, AMP => Urate (module M00958, partly present)
1) AMP <=> IMP. Reaction R00181. No gene is listed for this step.
2) IMP <=> Inosine. IMP + H2O <=> Inosine + Orthophosphate (R01126, EC 3.1.3.5). Catalysed by 5'/3'-nucleotidase: XJ32_06370.
3) From the substrate of step 1: AMP <=> Adenosine. AMP + H2O <=> Adenosine + Orthophosphate (R00183, EC 3.1.3.5). Catalysed by 5'/3'-nucleotidase: XJ32_06370.
4) Adenosine <=> Inosine. Adenosine + H2O <=> Inosine + Ammonia (R01560, EC 3.5.4.4). Catalysed by purine-nucleoside/S-methyl-5'-thioadenosine phosphorylase / adenosine deaminase: XJ32_10835.
5) Inosine <=> Hypoxanthine. Inosine + Orthophosphate <=> Hypoxanthine + alpha-D-Ribose 1-phosphate (R01863, EC 2.4.2.1). Catalysed by purine-nucleoside/S-methyl-5'-thioadenosine phosphorylase / adenosine deaminase: XJ32_10835.
6) Hypoxanthine <=> Xanthine. Reaction R01768 or R01769. No gene is listed for this step.
7) Xanthine <=> Urate. Reaction R02103 or R02107. No gene is listed for this step.

Tyrosine biosynthesis, chorismate => HPP => tyrosine (module M00025, partly present)
1) Chorismate <=> Prephenate (R01715, EC 5.4.99.5). Catalysed by chorismate mutase / prephenate dehydratase: XJ32_07075.
2) Prephenate <=> 3-(4-Hydroxyphenyl)pyruvate. Prephenate + NAD+ <=> 3-(4-Hydroxyphenyl)pyruvate + CO2 + NADH + H+ (R01728, EC 1.3.1.12). Catalysed by prephenate dehydrogenase: XJ32_09495.
3) 3-(4-Hydroxyphenyl)pyruvate <=> L-Tyrosine. L-Tyrosine + 2-Oxoglutarate <=> 3-(4-Hydroxyphenyl)pyruvate + L-Glutamate (R00734, EC 2.6.1.1, 2.6.1.9). Catalysed by aspartate aminotransferase: XJ32_01740; histidinol-phosphate aminotransferase: XJ32_06575, XJ32_09040, XJ32_09890.

GABA (gamma-Aminobutyrate) shunt (module M00027, partly present)
1) L-Glutamate <=> 4-Aminobutanoate. Reaction R00261. No gene is listed for this step.
2) 4-Aminobutanoate <=> Succinate semialdehyde. 4-Aminobutanoate + 2-Oxoglutarate <=> Succinate semialdehyde + L-Glutamate (R01648, EC 2.6.1.19). Catalysed by 4-aminobutyrate aminotransferase: XJ32_04065.
3) Succinate semialdehyde <=> Succinate. Succinate semialdehyde + NAD+ + H2O <=> Succinate + NADH + H+ (R00713, EC 1.2.1.16). Catalysed by succinate-semialdehyde dehydrogenase / glutarate-semialdehyde dehydrogenase: gabD (XJ32_04060). Alternatively: Succinate semialdehyde + NADP+ + H2O <=> Succinate + NADPH + H+ (R00714, EC 1.2.1.16, 1.2.1.79). Catalysed by succinate-semialdehyde dehydrogenase / glutarate-semialdehyde dehydrogenase: gabD.

C1-unit interconversion, prokaryotes (module M00140, partly present)
1) Tetrahydrofolate <=> 5,10-Methylenetetrahydrofolate. 5,10-Methylenetetrahydrofolate + Glycine + H2O <=> Tetrahydrofolate + L-Serine (R00945, EC 2.1.2.1). Catalysed by glycine hydroxymethyltransferase: glyA (XJ32_03220).
2) 5,10-Methylenetetrahydrofolate <=> 5,10-Methenyltetrahydrofolate. 5,10-Methylenetetrahydrofolate + NADP+ <=> 5,10-Methenyltetrahydrofolate + NADPH (R01220, EC 1.5.1.5). Catalysed by methylenetetrahydrofolate dehydrogenase (NADP+) / methenyltetrahydrofolate cyclohydrolase: XJ32_11260.
3) 5,10-Methenyltetrahydrofolate <=> 10-Formyltetrahydrofolate. 5,10-Methenyltetrahydrofolate + H2O <=> 10-Formyltetrahydrofolate + H+ (R01655, EC 3.5.4.9). Catalysed by methylenetetrahydrofolate dehydrogenase (NADP+) / methenyltetrahydrofolate cyclohydrolase: XJ32_11260.
4) 10-Formyltetrahydrofolate <=> Tetrahydrofolate. Reaction R00943. No gene is listed for this step.

Isoleucine biosynthesis, pyruvate => 2-oxobutanoate (module M00535, partly present)
1) Pyruvate <=> (R)-2-Methylmalate. Reaction R07399. No gene is listed for this step.
2) (R)-2-Methylmalate <=> 2-Methylmaleate. (R)-2-Methylmalate <=> 2-Methylmaleate + H2O (R03896, EC 4.2.1.35). Catalysed by 3-isopropylmalate/(R)-2-methylmalate dehydratase large subunit: XJ32_08980; 3-isopropylmalate/(R)-2-methylmalate dehydratase small subunit: XJ32_11125.
3) 2-Methylmaleate <=> D-erythro-3-Methylmalate. 2-Methylmaleate + H2O <=> D-erythro-3-Methylmalate (R03898, EC 4.2.1.35). Catalysed by 3-isopropylmalate/(R)-2-methylmalate dehydratase large subunit: XJ32_08980; 3-isopropylmalate/(R)-2-methylmalate dehydratase small subunit: XJ32_11125.
4) D-erythro-3-Methylmalate <=> 2-Oxobutanoate. 2-Oxobutanoate + CO2 + NADH + H+ <=> D-erythro-3-Methylmalate + NAD+ (R00994, EC 1.1.1.85). Catalysed by 3-isopropylmalate dehydrogenase: XJ32_02220.

dTDP-L-Rha biosynthesis, Glc-1P => dTDP-L-Rha (module M00793, partly present)
1) D-Glucose 1-phosphate <=> dTDP-glucose. dTTP + D-Glucose 1-phosphate <=> Diphosphate + dTDP-glucose (R02328, EC 2.7.7.24). Catalysed by glucose-1-phosphate thymidylyltransferase: XJ32_00485.
2) dTDP-glucose <=> dTDP-4-oxo-6-deoxy-D-glucose. dTDP-glucose <=> dTDP-4-oxo-6-deoxy-D-glucose + H2O (R06513, EC 4.2.1.46). Catalysed by dTDP-glucose 4,6-dehydratase: XJ32_00480.
3) dTDP-4-oxo-6-deoxy-D-glucose <=> dTDP-4-dehydro-beta-L-rhamnose (R06514, EC 5.1.3.13). Catalysed by dTDP-4-dehydrorhamnose 3,5-epimerase: XJ32_07900.
4) dTDP-4-dehydro-beta-L-rhamnose <=> dTDP-L-rhamnose. Reaction R02777. No gene is listed for this step.

Thiamine biosynthesis, archaea, AIR (+ NAD+) => TMP/TPP (module M00896, partly present)
1) Glycine + NAD+ <=> ADP-5-ethyl-4-methylthiazole-2-carboxylate. Reaction R12026. No gene is listed for this step.
2) ADP-5-ethyl-4-methylthiazole-2-carboxylate <=> 2-(2-Carboxy-4-methylthiazol-5-yl)ethyl phosphate. Reaction R10711. No gene is listed for this step.
3) New starting compound: Aminoimidazole ribotide <=> 4-Amino-2-methyl-5-(phosphooxymethyl)pyrimidine. Aminoimidazole ribotide + S-Adenosyl-L-methionine <=> 4-Amino-2-methyl-5-(phosphooxymethyl)pyrimidine + 5'-Deoxyadenosine + L-Methionine + Formate + CO (R03472, EC 4.1.99.17). Catalysed by phosphomethylpyrimidine synthase: XJ32_05610.
4) 4-Amino-2-methyl-5-(phosphooxymethyl)pyrimidine <=> 4-Amino-5-hydroxymethyl-2-methylpyrimidine diphosphate. Reaction R04509. No gene is listed for this step.
5) 4-Amino-5-hydroxymethyl-2-methylpyrimidine diphosphate + 2-(2-Carboxy-4-methylthiazol-5-yl)ethyl phosphate <=> Thiamin monophosphate. 4-Amino-5-hydroxymethyl-2-methylpyrimidine diphosphate + 2-(2-Carboxy-4-methylthiazol-5-yl)ethyl phosphate <=> Thiamin monophosphate + Diphosphate + CO2 (R10712, EC 2.5.1.3). Catalysed by thiamine-phosphate pyrophosphorylase: XJ32_01320.
6) Thiamin monophosphate <=> Thiamin diphosphate. ATP + Thiamin monophosphate <=> ADP + Thiamin diphosphate (R00617, EC 2.7.4.16). Catalysed by thiamine-monophosphate kinase: XJ32_06930.

GDP-D-Rha4N biosynthesis, Fru-6P => GDP-D-Rha4N (module M01006, partly present)
1) D-Fructose 6-phosphate <=> D-Mannose 6-phosphate. Reaction R00772. No gene is listed for this step.
2) D-Mannose 6-phosphate <=> D-Mannose 1-phosphate (R01818, EC 5.4.2.8). Catalysed by phosphomannomutase / phosphoglucomutase: XJ32_07070.
3) D-Mannose 1-phosphate <=> GDP-mannose. GTP + D-Mannose 1-phosphate <=> Diphosphate + GDP-mannose (R00885, EC 2.7.7.13). Catalysed by mannose-1-phosphate guanylyltransferase: XJ32_10090.
4) GDP-mannose <=> GDP-4-dehydro-6-deoxy-D-mannose. Reaction R00888 (XJ32_01325), as in step 1 of module M01016.
5) GDP-4-dehydro-6-deoxy-D-mannose <=> GDP-4-amino-4,6-dideoxy-alpha-D-mannose. Reaction R10460. No gene is listed for this step.

Serine biosynthesis, glycerate-3P => serine (module M00020, partly present)
1) 3-Phospho-D-glycerate <=> 3-Phosphonooxypyruvate. 3-Phospho-D-glycerate + NAD+ <=> 3-Phosphonooxypyruvate + NADH + H+ (R01513, EC 1.1.1.95). Catalysed by D-3-phosphoglycerate dehydrogenase / 2-oxoglutarate reductase: XJ32_06610.
2) 3-Phosphonooxypyruvate <=> O-Phospho-L-serine. Reaction R04173. No gene is listed for this step.
3) O-Phospho-L-serine <=> L-Serine. O-Phospho-L-serine + H2O <=> L-Serine + Orthophosphate (R00582, EC 3.1.3.3). Catalysed by phosphoserine phosphatase: XJ32_11055.

C10-C20 isoprenoid biosynthesis, bacteria (module M00364, partly present)
1) Dimethylallyl diphosphate + Isopentenyl diphosphate <=> Geranyl diphosphate. Dimethylallyl diphosphate + Isopentenyl diphosphate <=> Diphosphate + Geranyl diphosphate (R01658, EC 2.5.1.1). Catalysed by farnesyl diphosphate synthase: XJ32_09775.
2) Geranyl diphosphate + Isopentenyl diphosphate <=> trans,trans-Farnesyl diphosphate. Geranyl diphosphate + Isopentenyl diphosphate <=> Diphosphate + trans,trans-Farnesyl diphosphate (R02003, EC 2.5.1.10). Catalysed by farnesyl diphosphate synthase: XJ32_09775.
3) trans,trans-Farnesyl diphosphate + Isopentenyl diphosphate <=> Geranylgeranyl diphosphate. Reaction R02061. No gene is listed for this step.

Polyamine biosynthesis, arginine => agmatine => putrescine => spermidine (module M00133, partly present)
1) L-Arginine <=> Agmatine. L-Arginine <=> Agmatine + CO2 (R00566, EC 4.1.1.19). Catalysed by arginine decarboxylase: XJ32_07940.
2) Agmatine <=> Putrescine. Reaction R01157. No gene is listed for this step.
3) New starting compound: S-Adenosyl-L-methionine <=> S-Adenosylmethioninamine. Reaction R00178. No gene is listed for this step.
4) S-Adenosylmethioninamine + Putrescine <=> Spermidine. S-Adenosylmethioninamine + Putrescine <=> 5'-Methylthioadenosine + Spermidine (R01920, EC 2.5.1.16). Catalysed by spermidine synthase: XJ32_10205.

UDP-Glc biosynthesis, Glc => UDP-Glc (module M00549, partly present)
1) alpha-D-Glucose <=> alpha-D-Glucose 6-phosphate. Reaction R01786 or R02189. No gene is listed for this step.
2) alpha-D-Glucose 6-phosphate <=> D-Glucose 1-phosphate. D-Glucose 1-phosphate <=> alpha-D-Glucose 6-phosphate (R00959, EC 5.4.2.2). Catalysed by phosphomannomutase / phosphoglucomutase: XJ32_07070.
3) D-Glucose 1-phosphate <=> UDP-glucose. UTP + D-Glucose 1-phosphate <=> Diphosphate + UDP-glucose (R00289, EC 2.7.7.9). Catalysed by UTP--glucose-1-phosphate uridylyltransferase: XJ32_08955.

CMP-Neu5Ac biosynthesis, bacteria, UDP-GlcNAc => CMP-Neu5Ac (module M00922, partly present)
1) UDP-N-acetyl-alpha-D-glucosamine <=> N-Acetyl-D-mannosamine. UDP-N-acetyl-alpha-D-glucosamine + H2O <=> N-Acetyl-D-mannosamine + UDP (R00414, EC 3.2.1.183). Catalysed by UDP-N-acetylglucosamine 2-epimerase (hydrolysing): XJ32_01825.
2) N-Acetyl-D-mannosamine <=> N-Acetylneuraminate. N-Acetylneuraminate + Orthophosphate <=> N-Acetyl-D-mannosamine + Phosphoenolpyruvate + H2O (R01804, EC 2.5.1.56). Catalysed by N-acetylneuraminate synthase: XJ32_01820.
3) N-Acetylneuraminate <=> CMP-N-acetylneuraminate. Reaction R01117. No gene is listed for this step.

Guanine ribonucleotide degradation, GMP => Urate (module M00959, partly present)
1) GMP <=> Guanosine. GMP + H2O <=> Guanosine + Orthophosphate (R01227, EC 3.1.3.5). Catalysed by 5'/3'-nucleotidase: XJ32_06370.
2) Guanosine <=> Guanine. Guanosine + Orthophosphate <=> Guanine + alpha-D-Ribose 1-phosphate (R02147, EC 2.4.2.1). Catalysed by purine-nucleoside/S-methyl-5'-thioadenosine phosphorylase / adenosine deaminase: XJ32_10835.
3) Guanine <=> Xanthine. Reaction R01676. No gene is listed for this step.
4) Xanthine <=> Urate. Reaction R02103 or R02107. No gene is listed for this step.

GDP-DDmanHep biosynthesis, sedoheptulose-7P => GDP-DDmanHep (module M01028, partly present)
1) Sedoheptulose 7-phosphate <=> D-glycero-alpha-D-manno-Heptose 7-phosphate (R09769, EC 5.3.1.28). Catalysed by D-sedoheptulose 7-phosphate isomerase: XJ32_07100.
2) D-glycero-alpha-D-manno-Heptose 7-phosphate <=> D-glycero-alpha-D-manno-Heptose 1,7-bisphosphate. Reaction R09770. No gene is listed for this step.
3) D-glycero-alpha-D-manno-Heptose 1,7-bisphosphate <=> D-glycero-alpha-D-manno-Heptose 1-phosphate. D-glycero-alpha-D-manno-Heptose 1,7-bisphosphate + H2O <=> D-glycero-alpha-D-manno-Heptose 1-phosphate + Orthophosphate (R09771, EC 3.1.3.83). Catalysed by D-glycero-D-manno-heptose 1,7-bisphosphate phosphatase: XJ32_07655.
4) D-glycero-alpha-D-manno-Heptose 1-phosphate <=> GDP-D-glycero-alpha-D-manno-heptose. Reaction R09772. No gene is listed for this step.

UDP-Xyl/L-Ara biosynthesis, UDP-Glc => UDP-Xyl => UDP-L-Ala (module M00997, partly present)
1) UDP-glucose <=> UDP-glucuronate. UDP-glucose + H2O + 2 NAD+ <=> UDP-glucuronate + 2 NADH + 2 H+ (R00286, EC 1.1.1.22). Catalysed by UDPglucose 6-dehydrogenase: XJ32_05380, XJ32_08270.
2) UDP-glucuronate <=> UDP-D-xylose. UDP-glucuronate <=> UDP-D-xylose + CO2 (R01384, EC 4.1.1.35). Catalysed by UDP-glucuronate decarboxylase: XJ32_01925.
3) UDP-D-xylose <=> UDP-L-arabinose. Reaction R01473. No gene is listed for this step.

Further reactions
  Acetoacetyl-[acp] <=> (3R)-3-Hydroxybutanoyl-[acyl-carrier protein]. (3R)-3-Hydroxybutanoyl-[acyl-carrier protein] + NADP+ <=> Acetoacetyl-[acp] + NADPH + H+ (R04533, EC 1.1.1.100). Catalysed by 3-oxoacyl-[acyl-carrier protein] reductase: XJ32_10970.
  (3R)-3-Hydroxybutanoyl-[acyl-carrier protein] <=> But-2-enoyl-[acyl-carrier protein]. (3R)-3-Hydroxybutanoyl-[acyl-carrier protein] <=> But-2-enoyl-[acyl-carrier protein] + H2O (R04428, EC 4.2.1.59). Catalysed by 3-hydroxyacyl-[acyl-carrier-protein] dehydratase: XJ32_11245.
  Butyryl-[acp] + Malonyl-[acyl-carrier protein] <=> 3-Oxohexanoyl-[acp]. Butyryl-[acp] + Malonyl-[acyl-carrier protein] <=> 3-Oxohexanoyl-[acp] + CO2 + Acyl-carrier protein (R04952, EC 2.3.1.179). Catalysed by 3-oxoacyl-[acyl-carrier-protein] synthase II: XJ32_04895.
  3-Oxohexanoyl-[acp] <=> (3R)-3-Hydroxyhexanoyl-[acyl-carrier protein]. (3R)-3-Hydroxyhexanoyl-[acyl-carrier protein] + NADP+ <=> 3-Oxohexanoyl-[acp] + NADPH + H+ (R04953, EC 1.1.1.100). Catalysed by 3-oxoacyl-[acyl-carrier protein] reductase: XJ32_10970.
  (3R)-3-Hydroxyhexanoyl-[acyl-carrier protein] <=> trans-Hex-2-enoyl-[acp]. (3R)-3-Hydroxyhexanoyl-[acyl-carrier protein] <=> trans-Hex-2-enoyl-[acp] + H2O (R04954, EC 4.2.1.59). Catalysed by 3-hydroxyacyl-[acyl-carrier-protein] dehydratase: XJ32_11245.
  Hexanoyl-[acp] + Malonyl-[acyl-carrier protein] <=> 3-Oxooctanoyl-[acp]. Hexanoyl-[acp] + Malonyl-[acyl-carrier protein] <=> 3-Oxooctanoyl-[acp] + CO2 + Acyl-carrier protein (R04957, EC 2.3.1.179). Catalysed by 3-oxoacyl-[acyl-carrier-protein] synthase II: XJ32_04895.
